One subsystem of output_orthofinder_from_LF82 (PaulineGHG/aucomana), a genome-scale metabolic model of an organism or community that the file does not name: 3 reactions and 3 genes.

- (7R,8S)-diaminononanoate + CO2 + ATP → dethiobiotin + phosphate + ADP + 3 H+ in the cytosol. dethiobiotin synthetase, encoded by (SF1614) or (SF0728).
- S-adenosyl-L-methionine + a sulfurated + dethiobiotin + 2 a reduced [2Fe-2S] ferredoxin + H+ → an unsulfurated + 4,5-secobiotin + 5'-deoxyadenosine + L-methionine + 2 an oxidized [2Fe-2S] ferredoxin in the cytosol. biotin synthase, encoded by SF0724.
- S-adenosyl-L-methionine + 4,5-secobiotin → biotin + 5'-deoxyadenosine + L-methionine + H+ in the cytosol. biotin synthase, encoded by SF0724.

Genes: SF1614, SF0728, SF0724

Subsystem: biotin biosynthesis from 8-amino-7-oxononanoate II